One subsystem of AGORA2 Acinetobacter baumannii IS 143, a genome-scale metabolic model of Acinetobacter baumannii IS 143, version 2.01: 26 reactions and 32 genes.

1. trans-4-Hydroxy-L-proline 2-epimerase, EC 5.1.1.8
   trans-4-hydroxy-L-proline <-> cis-4-Hydroxy-D-proline  (cytosol)
   Genes: ACINIS143_RS11800
   MetaNetX MNXR85052

2. cis-4-Hydroxy-D-proline:oxygen oxidoreductase (deaminating), EC 1.4.3.3
   cis-4-Hydroxy-D-proline + O2 -> 1-Pyrroline-4-hydroxy-2-carboxylate + Hydrogen peroxide + H+  (cytosol)
   Genes: ACINIS143_RS11805
   MetaNetX MNXR5468

3. 1-Pyrroline-4-hydroxy-2-carboxylate aminohydrolase (decyclizing), EC 3.5.4.22
   1-Pyrroline-4-hydroxy-2-carboxylate + H2O + H+ <-> 2,5-Dioxopentanoate + Ammonium  (cytosol)
   Genes: ACINIS143_RS11785
   MetaNetX MNXR93752

4. 5-deoxyadenosine nuclosidase
   5-Deoxyadenosine + H2O -> 5-deoxyribose + Adenine  (cytosol)

5. acetylglutamate kinase, EC 2.7.2.8
   N-acetyl-L-glutamate(2-) + ATP -> N-acetyl-L-gamma-glutamyl phosphate(3-) + ADP  (cytosol)
   Genes: 903911.3.1599_19_1.peg
   MetaNetX MNXR382

6. acetylornithine transaminase, EC 2.6.1.11
   N(2)-acetyl-L-ornithine + 2-Oxoglutarate <-> 2-acetamido-5-oxopentanoate + L-glutamate  (cytosol)
   Genes: 903911.3.2005_7.peg
   MetaNetX MNXR30610

7. glutamate 5-kinase, EC 2.7.2.11
   ATP + L-glutamate -> ADP + L-Glutamate 5-phosphate  (cytosol)
   Genes: 903911.3.3746.peg
   MetaNetX MNXR32778

8. Glutamate-5-semialdehyde dehydrogenase, reversible, EC 1.2.1.41
   L-Glutamate 5-phosphate + H+ + NADPH <-> L-Glutamate 5-semialdehyde + NADP+ + phosphate  (cytosol)
   Genes: 903911.3.2619.peg
   MetaNetX MNXR2454

9. Adenosylmethionine Decarboxylase, EC 4.1.1.50
   S-Adenosyl-L-methionine + H+ -> S-Adenosylmethioninamine + CO2  (cytosol)
   Rhea 15984; KEGG R00178; MetaNetX MNXR95455

10. allophanate hydrolase, EC 3.5.1.54
   Allophanate + H2O + 3 H+ -> 2 CO2 + 2 Ammonium  (cytosol)
   Genes: ACINIS143_RS11625 or (ACINIS143_RS11540 and ACINIS143_RS11540)
   MetaNetX MNXR81667

11. Arginine deiminase, EC 3.5.3.6
   L-arginine + H2O -> L-citrulline + Ammonium  (cytosol)
   MetaNetX MNXR81722

12. Arginine succinyltransferase, EC 2.3.1.109
   L-arginine + Succinyl-CoA -> CoA + H+ + N2-Succinyl-L-arginine  (cytosol)
   Genes: ACINIS143_RS05385
   MetaNetX MNXR879

13. Succinylarginine dihydrolase, EC 2.6.1.69
   2 H2O + 2 H+ + N2-Succinyl-L-arginine -> CO2 + 2 Ammonium + N2-Succinyl-L-ornithine  (cytosol)
   Genes: ACINIS143_RS05395
   MetaNetX MNXR84149

14. Succinylornithine transaminase, EC 2.6.1.81
   2-Oxoglutarate + N2-Succinyl-L-ornithine -> L-glutamate + N2-Succinyl-L-glutamate 5-semialdehyde  (cytosol)
   Genes: ACINIS143_RS20020 or ACINIS143_RS23745
   MetaNetX MNXR32423

15. Succinylglutamic semialdehyde dehydrogenase, EC 1.2.1.71
   H2O + NAD+ + N2-Succinyl-L-glutamate 5-semialdehyde -> 2 H+ + NADH + N2-Succinyl-L-glutamate  (cytosol)
   Genes: ACINIS143_RS05390
   MetaNetX MNXR4831

16. Succinylglutamate desuccinylase, EC 3.5.1.96
   H2O + N2-Succinyl-L-glutamate -> L-glutamate + Succinate  (cytosol)
   Genes: ACINIS143_RS05400
   MetaNetX MNXR32394

17. Carbamate kinase, EC 2.7.2.2
   ATP + CO2 + Ammonium <-> ADP + Carbamoyl phosphate + 2 H+  (cytosol)
   MetaNetX MNXR81878

18. L-Erythro-4-Hydroxyglutamate:2-Oxoglutarate Aminotransferase, EC 2.6.1.1
   2-Oxoglutarate + erythro-4-hydroxy-L-glutamate(1-) -> 4-hydroxy-2-oxoglutarate(2-) + L-glutamate  (cytosol)
   Genes: ACINIS143_RS15345 or ACINIS143_RS23400 or ACINIS143_RS14285 or ACINIS143_RS13695 or ACINIS143_RS12420
   MetaNetX MNXR33771

19. 2-dehydro-3-deoxy-phosphogluconate aldolase, EC 4.1.2.14
   4-hydroxy-2-oxoglutarate(2-) <-> glyoxylate + Pyruvate  (cytosol)
   Genes: ACINIS143_RS17790 and ACINIS143_RS17790
   MetaNetX MNXR1487

20. methylthioadenosine nucleosidase, EC 3.2.2.16
   5-Methylthioadenosine + H2O -> 5-Methylthio-D-ribose + Adenine  (cytosol)
   Genes: ACINIS143_RS21260 and ACINIS143_RS21260
   MetaNetX MNXR3638

21. ornithine transaminase, EC 2.6.1.13
   2-Oxoglutarate + Ornithine -> L-Glutamate 5-semialdehyde + L-glutamate  (cytosol)
   MetaNetX MNXR32050

22. L-ProlineNADP+ 5-oxidoreductase, EC 1.5.1.2
   NADP+ + L-proline <-> 1-Pyrroline-5-carboxylate + 2 H+ + NADPH  (cytosol)
   Genes: ACINIS143_RS11065 or ACINIS143_RS18380
   MetaNetX MNXR7299

23. L-ProlineNAD+ 5-Oxidoreductase, EC 1.5.1.2, 1.5.99.8
   NAD+ + L-proline -> 1-Pyrroline-5-carboxylate + 2 H+ + NADH  (cytosol)
   Genes: ACINIS143_RS18380 or ACINIS143_RS11065
   Rhea 14108; KEGG R01248; MetaNetX MNXR102303

24. Proline Dehydrogenase, EC 1.5.-.-, 1.5.99.8
   FAD + L-proline -> 1-Pyrroline-5-carboxylate + FADH2 + H+  (cytosol)
   Genes: ACINIS143_RS16655
   KEGG R10507; MetaNetX MNXR103187

25. Proline dehydrogenase (trans-4-Hydroxy-L-proline), EC 1.5.99.8
   trans-4-hydroxy-L-proline + FAD <-> L-1-Pyrroline-3-hydroxy-5-carboxylate + FADH2 + H+  (cytosol)
   Genes: ACINIS143_RS16655
   MetaNetX MNXR85051

26. urease, EC 3.5.1.5
   H2O + 2 H+ + Urea -> CO2 + 2 Ammonium  (cytosol)
   Genes: (ACINIS143_RS22135 and ACINIS143_RS22125 and ACINIS143_RS22130) or (ACINIS143_RS22145 and ACINIS143_RS22120 and ACINIS143_RS22150 and ACINIS143_RS22140)
   MetaNetX MNXR84402

Subsystem: Arginine and proline metabolism